One subsystem of S24_minglc_871_04-11-2021 (andreas-wagner-uzh/community-assembly-2022), a genome-scale metabolic model of an organism or community that the file does not name: 3 reactions.
The model file names no subsystems; reactions are grouped by the subsystem or pathway that their identifiers have in BiGG, VMH, KEGG or MetaCyc, so a group may be only a fragment of its pathway.

reaction | equation | compartment | EC | gene rule | PMID
D-fructose 1,6-diphosphatase | H2O + 1,6-di-O-phosphonato-beta-D-fructofuranose => Phosphate + 6-O-phosphonato-beta-D-fructofuranose | cytosol | - | - | -
ITP:oxaloacetate carboxy-lyase (transphosphorylating) | Oxaloacetate + ITP => CO2 + Phosphoenolpyruvate + IDP | cytosol | - | - | -
D-Glyceraldehyde-3-phosphate:NADP+ oxidoreductase(phosphorylating) | NADPH + H+ + 1,3-Bisphospho-D-glycerate => NADP + Phosphate + Glyceraldehyde3-phosphate | cytosol | - | - | -

Subsystem: Glycolysis / Gluconeogenesis